A KEGG organism pathway
Organism: Flavobacterium psychrophilum FPG3 (Prokaryotes > Bacteria > Bacteroidota > Flavobacterium)
Projected from a reference pathway through KEGG orthologs, so not all of it need apply to this organism.
Only part of this genome's gene assignments is listed here.

## Genes
* FPG3_07660: phospho-N-acetylmuramoyl-pentapeptide-transferase [K01000; EC 2.7.8.13]

The pathway described above: Vancomycin resistance - Flavobacterium psychrophilum FPG3
KEGG pathway fpo01502
Class: Human Diseases > Drug resistance: antimicrobial
